One subsystem of ChargeInt (egreen18/LrGG_GEM), a genome-scale metabolic model of an organism or community that the file does not name: 4 reactions and 4 genes.
The model file names no subsystems; reactions are grouped by the subsystem or pathway that their identifiers have in BiGG, VMH, KEGG or MetaCyc, so a group may be only a fragment of its pathway.

- H+ + NADPH + Succinic semialdehyde <=> NADP+ + Gamma-hydroxybutyrate in the cytosol. Gamma-hydroxybutyrate dehydrogenase (NADPH) (EC 1.1.1.-, 1.1.1.), encoded by lcl_NC_013198_1_prot_WP_014570220_1_2805. RHEA: 26381;26382;26383;26384
BioCyc: META:RXN-11002;META:RXN-6903
MetaNetX (MNX) Equation: MNXR9987
KEGG Reaction: R09281
- Butanoyl-CoA <=> Isobutyryl-CoA in the cytosol. Isobutyryl-CoA mutase (EC 5.4.99.13), no gene assigned. RHEA: 13141;13142;13143;13144
BioCyc: META:ISOBUTYRYL-COA-MUTASE-RXN
MetaNetX (MNX) Equation: MNXR8579
KEGG Reaction: R01181
- NAD+ + Myo-Inositol => H+ + NADH + 2-Inosose in the cytosol. Inositol 2-dehydrogenase (EC 1.1.1.18), encoded by lcl_NC_013198_1_prot_WP_005685335_1_271 or lcl_NC_013198_1_prot_WP_014569505_1_1110. BioCyc: META:MYO-INOSITOL-2-DEHYDROGENASE-RXN
MetaNetX (MNX) Equation: MNXR3109
KEGG Reaction: R01183
RHEA: 16949;16950;16951;16952
UniPathway Reaction: UCR01183;UER00143
- ATP + Phosphate + Pyruvate => H+ + AMP + Diphosphate + Phosphoenolpyruvate in the cytosol. Pyruvate,phosphate dikinase. (EC 2.7.9.1), encoded by lcl_NC_013198_1_prot_WP_014570052_1_2290. RHEA: 10756;10757;10758;10759
BioCyc: META:PYRUVATEORTHOPHOSPHATE-DIKINASE-RXN
MetaNetX (MNX) Equation: MNXR4389
KEGG Reaction: R00206

Genes: lcl_NC_013198_1_prot_WP_014570220_1_2805, lcl_NC_013198_1_prot_WP_005685335_1_271, lcl_NC_013198_1_prot_WP_014569505_1_1110, lcl_NC_013198_1_prot_WP_014570052_1_2290

Subsystem: Central Metabolism